One subsystem of 170573.5 (emmamglass/ProbioticsAndWomensHealth), a genome-scale metabolic model of Staphylococcus pettenkoferi: 7 reactions and 7 genes.
The model file names no subsystems; reactions are grouped by the subsystem or pathway that their identifiers have in BiGG, VMH, KEGG or MetaCyc, so a group may be only a fragment of its pathway.
Gene identifiers with a prefix, such as spet:CEP67_02525, appear to be sequence matches in KEGG and can belong to other species.

reaction | equation | compartment | EC | gene rule | PMID
ATP:5-fluorouridine 5'-phosphotransferase | 5-Fluorouridine + ATP ⇌ 5-Fluorouridine monophosphate + ADP + H+ | cytosol | 2.7.1.48 | spet:CEP67_02525 | -
6-Methylthiopurine 5'-Monophosphate Ribonucleotide:Diphosphate Phospho-D-Ribosyltransferase | 6-Methylmercaptopurine + PRPP ⇌ 6-Methylthioinosine-5'-monophosphate + PPi + H+ | cytosol | 2.4.2.8 | spet:CEP67_09310 | -
6-Thioinosine 5'-Monophosphate:Diphosphate Phospho-D-Ribosyltransferase | Mercaptopurine + PRPP ⇌ 6-Thioinosine 5'-monophosphate + PPi + H+ | cytosol | 2.4.2.8 | spet:CEP67_09310 | -
6-thioinosine 5'-monophosphate:NAD+ oxidoreductase | H2O + NAD + 6-Thioinosine 5'-monophosphate ⇌ 6-Thioxanthine 5'-monophosphate + NADH + H+ | cytosol | 1.1.1.205 | prd:F7984_00070 or spet:CEP67_08915 | -
6-Thioxanthine 5'-Monophosphate:L-Glutamine Amido-Ligase (Amp-Forming) | 6-Thioxanthine 5'-monophosphate + H2O + ATP + L-Glutamine ⇌ 6-Thioguanosine monophosphate + PPi + AMP + L-Glutamate + 3 H+ | cytosol | 6.3.5.2 | lsz:JCM16776_0247 or spet:CEP67_08920 | -
6-Thioguanosine Monophosphate:Diphosphate Phospho-D-Ribosyltransferase | Thioguanine + PRPP ⇌ PPi + H+ + 6-Thioguanosine monophosphate | cytosol | 2.4.2.8 | spet:CEP67_09310 | -
ATP:5-fluorodeoxyuridine 5'-phosphotransferase | Floxuridine + ATP ⇌ 5-Fluorodeoxyuridine monophosphate + ADP + H+ | cytosol | 2.7.1.21 | spet:CEP67_04620 | -

Subsystem: Drug metabolism - other enzymes